One subsystem of A3M17 (sirno/niche_expansion_data), a genome-scale metabolic model of an organism or community that the file does not name: 6 reactions and 6 genes.
The model file names no subsystems; reactions are grouped by the subsystem or pathway that their identifiers have in BiGG, VMH, KEGG or MetaCyc, so a group may be only a fragment of its pathway.

reaction | equation | compartment | EC | gene rule | PMID
4 Hydroxyphenylpyruvateoxygen oxidoreductase | 3-(4-Hydroxyphenyl)pyruvate + O2 → CO2 + Homogentisate | cytosol | 1.13.11.27 | SEED_fig_6666666_289164_peg_3155 | -
Homogentisateoxygen 1 2 oxidoreductase  decyclizing | O2 + Homogentisate → H+ + 4 Maleylacetoacetate | cytosol | 1.13.11.5 | SEED_fig_6666666_289164_peg_4315 | -
Maleylacetoacetate isomerase | 4 Maleylacetoacetate → 4 Fumarylacetoacetate | cytosol | 5.2.1.2 | SEED_fig_6666666_289164_peg_2456 | -
Fumarylacetoacetase | H2O + 4 Fumarylacetoacetate → Acetoacetate + Fumarate + H+ | cytosol | 3.7.1.2 | SEED_fig_6666666_289164_peg_4316 | -
2-hydroxyhepta-2,4-diene-1,7-dioate isomerase | 2-Hydroxyhepta-2-4-dienedioate ⇌ 2-Oxohept-3-ene-1,7-dioate | cytosol | - | SEED_fig_6666666_289164_peg_3544 | -
2-oxo-hept-3-ene-1,7-dioate hydratase | H2O + 2-Oxohept-3-ene-1,7-dioate → 2,4-Dihydroxyhept-2-enedioate | cytosol | 4.2.1.- | SEED_fig_6666666_289164_peg_2466 | -

Subsystem: Tyrosine metabolism